Fatty Acid Degradation in Desulfurella acetivorans A63
Subsystem of KBase model GCF_000517565.1, a genome-scale metabolic model of Desulfurella acetivorans A63. It holds 4 reactions and 11 genes.
The model file names no subsystems; reactions are grouped by the subsystem or pathway that their identifiers have in BiGG, VMH, KEGG or MetaCyc, so a group may be only a fragment of its pathway.

reaction | equation | compartment | EC | gene rule | PMID
rxn01451_c0: (S)-3-Hydroxybutanoyl-CoA:NAD+ oxidoreductase | NAD + (S)-3-Hydroxybutyryl-CoA <=> NADH + H+ + Acetoacetyl-CoA | cytosol | 1.1.1.211, 1.1.1.35 | DESACE_RS04205 | -
rxn00178_c0: Acetyl-CoA:acetyl-CoA C-acetyltransferase | 2 Acetyl-CoA <=> CoA + Acetoacetyl-CoA | cytosol | 2.3.1.9 | (DESACE_RS06525 and DESACE_RS04200 and DESACE_RS02680 and DESACE_RS06630) or (DESACE_RS04200 and DESACE_RS02680) | -
rxn02167_c0: (S)-3-Hydroxybutanoyl-CoA hydro-lyase | (S)-3-Hydroxybutyryl-CoA <=> H2O + Crotonyl-CoA | cytosol | 4.2.1.-, 4.2.1.17, 4.2.1.55 | DESACE_RS05055 and DESACE_RS07280 and DESACE_RS06620 and DESACE_RS02520 and DESACE_RS05060 and DESACE_RS06575 | -
rxn09468_c0: Fatty acid oxidation (double bond on even num. carbon), peroxisomal | 8 NADH + NADP + 9 Acetyl-CoA + 8 H2O2 + 8 H+ => 8 H2O + 8 NAD + NADPH + 8 O2 + 8 CoA + Octadecenoyl-CoA | cytosol | - | - | -